# Cardiolipin Biosynthesis CL(14:1(9Z)/16:1(9Z)/18:1(11Z)/22:0) (SMP0097340, PW098363)

Organism: Drosophila melanogaster
Category: Metabolic

## Summary
Cardiolipin (CL) is an important component of the inner mitochondrial membrane where it constitutes about 20% of the total lipid composition. It is essential for the optimal function of numerous enzymes that are involved in mitochondrial energy metabolism (Wikipedia). Cardiolipin biosynthesis occurs mainly in the mitochondria, but there also exists an alternative synthesis route for CDP-diacylglycerol that takes place in the endoplasmic reticulum. This second route may supplement this pathway. All membrane-localized enzymes are coloured dark green in the image. First, dihydroxyacetone phosphate (or glycerone phosphate) from glycolysis is used by the cytosolic enzyme glycerol-3-phosphate dehydrogenase [NAD(+)] to synthesize sn-glycerol 3-phosphate. Second, the mitochondrial outer membrane enzyme glycerol-3-phosphate acyltransferase esterifies an acyl-group to the sn-1 position of sn-glycerol 3-phosphate to form 1-acyl-sn-glycerol 3-phosphate (lysophosphatidic acid or LPA). Third, the enzyme 1-acyl-sn-glycerol-3-phosphate acyltransferase converts LPA into phosphatidic acid (PA or 1,2-diacyl-sn-glycerol 3-phosphate) by esterifying an acyl-group to the sn-2 position of the glycerol backbone. PA is then transferred to the inner mitochondrial membrane to continue cardiolipin synthesis. Fourth, magnesium-dependent phosphatidate cytidylyltransferase catalyzes the conversion of PA into CDP-diacylglycerol. Fifth, CDP-diacylglycerol--glycerol-3-phosphate 3-phosphatidyltransferase synthesizes phosphatidylglycerophosphate (PGP). Sixth, phosphatidylglycerophosphatase and protein-tyrosine phosphatase dephosphorylates PGP to form phosphatidylglycerol (PG). Last, cardiolipin synthase catalyzes the synthesis of cardiolipin by transferring a phosphatidyl group from a second CDP-diacylglycerol to PG. It requires a divalent metal cation cofactor.

## Proteins
Phosphatidate cytidylyltransferase (CdsA-RA, B6IDT4); BcDNA.GH07066 (mino, Q9Y137); 1-acyl-sn-glycerol-3-phosphate acyltransferase (Agpat1, Q9VYJ4); Glycerol-3-phosphate dehydrogenase [NAD(+)], cytoplasmic (Gpdh, Q9VML0); CDP-diacylglycerol--glycerol-3-phosphate 3-phosphatidyltransferase (PL D, Q9VE36); Phosphatidylglycerophosphatase and protein-tyrosine phosphatase 1 (PTPMT1, Q9VCI6); Probable cardiolipin synthase (CMP-forming) (CLS, Q9VBN4)

## Metabolites
CDP-DG(14:1(9Z)/16:1(9Z)); CDP-DG(18:1(11Z)/22:0); CL(14:1(9Z)/16:1(9Z)/18:1(11Z)/22:0); Coenzyme A; Cytidine monophosphate; Cytidine triphosphate; Dihydroxyacetone phosphate; Glycerol 3-phosphate; Hydrogen Ion; LPA(14:1(9Z)/0:0); Myristoleoyl-CoA; NAD; NADH; PA(14:1(9Z)/16:1(9Z)); PG(14:1(9Z)/16:1(9Z)); PGP(14:1(9Z)/16:1(9Z)); Palmitoleyl-CoA; Phosphate; Pyrophosphate; Water

## Steps
1. NADH + Dihydroxyacetone phosphate + Hydrogen Ion => NAD + Glycerol 3-phosphate; enzyme: Glycerol-3-phosphate dehydrogenase [NAD(+)], cytoplasmic (Gpdh)
2. Myristoleoyl-CoA + Glycerol 3-phosphate => Coenzyme A + LPA(14:1(9Z)/0:0); enzyme: BcDNA.GH07066 (mino)
3. LPA(14:1(9Z)/0:0) + Palmitoleyl-CoA => Coenzyme A + PA(14:1(9Z)/16:1(9Z)); enzyme: 1-acyl-sn-glycerol-3-phosphate acyltransferase (Agpat1)
4. Transport: PA(14:1(9Z)/16:1(9Z)) [Mitochondrial Outer Membrane] => PA(14:1(9Z)/16:1(9Z)) [Mitochondrial Inner Membrane]
5. PA(14:1(9Z)/16:1(9Z)) + Cytidine triphosphate => CDP-DG(14:1(9Z)/16:1(9Z)) + Pyrophosphate; enzyme: Phosphatidate cytidylyltransferase (CdsA-RA); EC 2.7.7.41
6. CDP-DG(14:1(9Z)/16:1(9Z)) + Glycerol 3-phosphate => PGP(14:1(9Z)/16:1(9Z)) + Cytidine monophosphate; enzyme: CDP-diacylglycerol--glycerol-3-phosphate 3-phosphatidyltransferase (PL D); EC 2.7.8.5
7. PGP(14:1(9Z)/16:1(9Z)) + Water => PG(14:1(9Z)/16:1(9Z)) + Phosphate; enzyme: Phosphatidylglycerophosphatase and protein-tyrosine phosphatase 1 (PTPMT1)
8. PG(14:1(9Z)/16:1(9Z)) + CDP-DG(18:1(11Z)/22:0) => Cytidine monophosphate + CL(14:1(9Z)/16:1(9Z)/18:1(11Z)/22:0); enzyme: Probable cardiolipin synthase (CMP-forming) (CLS)

## Linked pathways
Glycolysis via Dihydroxyacetone phosphate